One subsystem of Gut microbiome atlas model msp_0091, a genome-scale metabolic model of Prevotella sp. CAG:604 (metagenomic species pangenome msp_0091): 4 reactions.
The model file names no subsystems; reactions are grouped by the subsystem or pathway that their identifiers have in BiGG, VMH, KEGG or MetaCyc, so a group may be only a fragment of its pathway.

1. 3'-Phospho-5'-adenylyl sulfate 3'(2')-phosphohydrolase, EC 3.1.3.7
   H2O + 3-phosphoadenylylsulfate → Phosphate + H+ + APS  (cytosol)

2. Sulfur:oxygen oxidoreductase, EC 1.13.11.18
   H2O + O2 + S → H+ + Sulfite  (cytosol)

3. Hydrogen-sulfide:ferredoxin oxidoreductase, EC 1.8.7.1
   6 H+ + Sulfite + 6 Reducedferredoxin → 3 H2O + H2S + 6 Oxidizedferredoxin  (cytosol)

4. adenosine 3',5'-bisphosphate,sulfite:oxidized-thioredoxin oxidoreductase, EC 1.8.4.8
   3-phosphoadenylylsulfate + trdrd → Adenosine 3-5-bisphosphate + Sulfite + trdox  (cytosol)

Subsystem: Sulfur metabolism